Glutamate metabolism in an organism or community that the file does not name
Subsystem of iNRG857_1313 (pascalaldo/bigg_models_data), a genome-scale metabolic model of an organism or community that the file does not name. It holds 6 reactions and 9 genes.
The model file names no subsystems; reactions are grouped by the subsystem or pathway that their identifiers have in BiGG, VMH, KEGG or MetaCyc, so a group may be only a fragment of its pathway.

- L-Glutamine + H2O => L-Glutamate + Ammonium in the periplasm. glutaminase (EC 1.4.1.13, 1.4.7.1, 3.5.1.2), encoded by NRG857_14525.
- ATP + L-Glutamate + Ammonium => ADP + L-Glutamine + H+ + Phosphate in the cytosol. glutamine synthetase (EC 6.3.1.2), encoded by NRG857_19300.
- L-Glutamine + H2O => L-Glutamate + Ammonium in the cytosol. glutaminase (EC 1.4.1.13, 1.4.7.1, 3.5.1.2), encoded by NRG857_09060 or NRG857_02315 or NRG857_07525.
- L-Glutamate + H+ => 4-Aminobutanoate + CO2 in the cytosol. Glutamate Decarboxylase (EC 4.1.1.15), encoded by NRG857_07375.
- L-Glutamate + H2O + Nicotinamide adenine dinucleotide phosphate <=> 2-Oxoglutarate + H+ + Nicotinamide adenine dinucleotide phosphate - reduced + Ammonium in the cytosol. glutamate dehydrogenase (NADP) (EC 1.4.1.13, 1.4.1.3, 1.4.1.4), encoded by NRG857_08825.
- 2-Oxoglutarate + L-Glutamine + H+ + Nicotinamide adenine dinucleotide phosphate - reduced => 2 L-Glutamate + Nicotinamide adenine dinucleotide phosphate in the cytosol. glutamate synthase (NADPH) (EC 1.4.1.13), encoded by NRG857_15930 and NRG857_15935.

Genes: NRG857_19300, NRG857_07375, NRG857_08825, NRG857_09060, NRG857_02315, NRG857_07525, NRG857_14525, NRG857_15930, NRG857_15935